AGORA2 Helicobacter pylori Rif2: Propanoate metabolism
Organism: Helicobacter pylori Rif2
6 reactions and 11 genes.
Reactions are grouped by the subsystem they have in other AGORA2 strains.

- ATP + CoA + Propionate -> ADP + phosphate + Propanoyl-CoA in the cytoplasm. Acetate Coenzyme A Ligase (ADP-Forming) (EC 6.2.1.13), encoded by unknown gene and (C730_RS05365 or WP_001175410.1).
- phosphate + Propanoyl-CoA -> CoA + Propanoyl phosphate in the cytoplasm. Phosphate acetyltransferase (EC 2.3.1.8), encoded by C730_RS04600 or C730_RS04605 or C730_RS04615 or C730_RS04610.
- (S)-methylmalonyl-CoA(5-) + Pyruvate <-> Oxaloacetate + Propanoyl-CoA in the cytoplasm. S 2 Methyl 3 oxopropanoyl CoA pyruvate carboxyltransferase, encoded by WP_001124546.1 or C730_RS05565.
- Malonyl-CoA + Pyruvate <-> Acetyl-CoA + Oxaloacetate in the cytoplasm. Malonyl CoA pyruvate carboxytransferase, encoded by WP_001124546.1 or C730_RS05565.
- H2O + (S)-methylmalonyl-CoA(5-) <-> Methylmalonate + CoA + H+ in the cytoplasm. (S)-Methylmalonyl-CoA hydrolase, encoded by C730_RS04520.
- CoA + 3-oxopropanoate + NADP+ <-> H+ + Malonyl-CoA + NADPH in the cytoplasm. 3-Oxopropanoate:NADP+ oxidoreductase (decarboxylating, CoA-acetylating), encoded by C730_RS06105 or WP_000860874.1.

Genes: C730_RS05365, WP_001175410.1, WP_001124546.1, C730_RS05565, C730_RS04520, C730_RS06105, WP_000860874.1, C730_RS04600, C730_RS04605, C730_RS04615, C730_RS04610